One subsystem of Lactobacillus harbinensis DSM 16991 (Tjmoutinho/Lactobacillus), a genome-scale metabolic model of Schleiferilactobacillus harbinensis DSM 16991: 3 reactions and 1 gene.
The model file names no subsystems; reactions are grouped by the subsystem or pathway that their identifiers have in BiGG, VMH, KEGG or MetaCyc, so a group may be only a fragment of its pathway.

reaction | equation | compartment | EC | gene rule | PMID
GTP 7,8-8,9-dihydrolase | H2O + GTP => Formate + H+ + 7,8-Dihydroneopterin 3'-triphosphate | cytosol | 3.5.4.16 | 1122147_._4_._peg_._2380 | -
1,4-dihydroxy-2-naphthoate octaprenyltransferase | 1-4-Dihydroxy-2-naphthoate + Farnesylfarnesylgeraniol => CO2 + PPi + 2-Demethylmenaquinol 8 | cytosol | 2.5.1.74 | - | -
S-adenosylmethione:2-demthylmenaquinole methyltransferase (menaquinone 8) | S-Adenosyl-L-methionine + 2-Demethylmenaquinol 8 => S-Adenosyl-homocysteine + H+ + Menaquinol 8 | cytosol | 2.1.1.163 | - | -

Subsystem: superpathway of chorismate metabolism